Path2Models BMID000000140357: Nitrogen metabolism
Organism: Selenomonas ruminantium subsp. lactilytica (strain NBRC 103574 / TAM6421)
16 reactions and 17 genes.
The model assigns no subsystems; reactions are grouped by the KEGG pathway of their KEGG reaction, so a group may be only a fragment of its pathway. Arrows are two-way because the pipeline did not curate directions.

1. L-Glutamate:ammonia ligase (ADP-forming), EC 6.3.1.2
   H(+) + L-glutamine zwitterion + ADP + phosphate <=> NH4(+) + ATP + L-glutamate  (intracellular)
   Genes: SELR_17080
   KEGG R00253

2. L-Glutamate:NADP+ oxidoreductase (transaminating), EC 1.4.1.13
   H(+) + 2-oxoglutarate + L-glutamine zwitterion + NADPH <=> NADP(+) + 2 L-glutamate  (intracellular)
   Genes: SELR_01460 or SELR_21580 or SELR_28050 or SELR_15390 or SELR_19300
   KEGG R00114

3. L-glutamate:NAD+ oxidoreductase (transaminating), EC 1.4.1.14
   H(+) + NADH(2-) + 2-oxoglutarate + L-glutamine zwitterion <=> NAD(+) + 2 L-glutamate  (intracellular)
   Genes: SELR_01460 or SELR_21580 or SELR_28050 or SELR_15390 or SELR_19300
   KEGG R00093

4. L-Glutamate:NADP+ oxidoreductase (deaminating), EC 1.4.1.13, 1.4.1.2, 1.4.1.3, 1.4.1.4
   H2O + NADP(+) + L-glutamate <=> H(+) + NH4(+) + 2-oxoglutarate + NADPH  (intracellular)
   Genes: SELR_19300 or SELR_01460 or SELR_15390 or SELR_21580 or SELR_28050
   KEGG R00248

5. L-glutamate:NAD+ oxidoreductase (deaminating), EC 1.4.1.2, 1.4.1.3, 1.4.1.4
   H2O + NAD(+) + L-glutamate <=> H(+) + NADH(2-) + NH4(+) + 2-oxoglutarate  (intracellular)
   Genes: SELR_19300 or SELR_01460 or SELR_15390 or SELR_21580 or SELR_28050
   KEGG R00243

6. nitrite:NAD+ oxidoreductase, EC 1.17.3.2, 1.7.1.1, 1.7.1.2
   H(+) + NADH(2-) + nitrate <=> nitrite + H2O + NAD(+)  (intracellular)
   Genes: SELR_27980 or SELR_27990 or SELR_28000 or SELR_28010 or SELR_pSRC100190
   KEGG R00794

7. NIRBD-RXN.c, EC 1.6.6.-, 1.7.1.4
   5 H(+) + 3 NADH(2-) + nitrite <=> NH4(+) + 2 H2O + 3 NAD(+)  (intracellular)
   Genes: SELR_21200 or SELR_21210
   KEGG R00787

8. ammonia:ferricytochrome-c oxidoreductase, EC 1.7.2.2
   6 H(+) + nitrite + 6 ferrocytochrome c <=> NH4(+) + 2 H2O + 6 ferricytochrome c  (intracellular)
   Genes: SELR_21200 or SELR_21210
   KEGG R05712

9. reduced ferredoxin:dinitrogen oxidoreductase (ATP-hydrolysing), EC 1.18.6.1
   8 H(+) + 8 reduced ferredoxin + 16 H2O + 16 ATP + dinitrogen <=> 2 NH4(+) + 8 oxidized ferredoxin + 16 ADP + 16 phosphate + H2  (intracellular)
   Genes: SELR_27780 or SELR_27790 or SELR_27800
   KEGG R05185

10. nitrite:ferredoxin oxidoreductase, EC 1.7.7.2
   nitrite + 2 oxidized ferredoxin + H2O <=> 2 reduced ferredoxin + nitrate  (intracellular)
   Genes: SELR_27980 or SELR_27990 or SELR_28000 or SELR_28010 or SELR_pSRC100190
   KEGG R00791

11. Ammonia:ferredoxin oxidoreductase, EC 1.7.7.1
   7 H(+) + nitrite + 6 reduced ferredoxin <=> NH4(+) + 6 oxidized ferredoxin + 2 H2O  (intracellular)
   Genes: SELR_21200 or SELR_21210
   KEGG R00790

12. Reduced flavodoxin:dinitrogen oxidoreductase (ATP-hydrolysing), EC 1.19.6.1
   H2O + ATP + 6 a reduced flavodoxin + dinitrogen <=> 2 NH4(+) + 6 an oxidized flavodoxin + ADP + phosphate  (intracellular)
   Genes: SELR_27780 or SELR_27790 or SELR_27800
   KEGG R05186

13. Nitrite reductase (NAD(P)H), EC 1.7.1.4
   5 H(+) + nitrite + 3 NADPH <=> NH4(+) + 2 H2O + 3 NADP(+)  (intracellular)
   Genes: SELR_21200 or SELR_21210
   KEGG R00789

14. nitrite:NADP+ oxidoreductase, EC 1.7.1.1, 1.7.1.2, 1.7.1.3
   H(+) + nitrate + NADPH <=> nitrite + H2O + NADP(+)  (intracellular)
   Genes: SELR_27980 or SELR_27990 or SELR_28000 or SELR_28010 or SELR_pSRC100190
   KEGG R00796

15. nitrite:acceptor oxidoreductase, EC 1.7.99.4
   nitrite + H2O + an oxidized electron acceptor <=> nitrate + AH2  (intracellular)
   Genes: SELR_27980 or SELR_27990 or SELR_28000 or SELR_28010 or SELR_pSRC100190
   KEGG R00798

16. carbonate hydro-lyase (carbon-dioxide-forming), EC 1.6.5.4, 4.2.1.1
   H(+) + bicarbonate <=> CO(2) + H2O  (intracellular)
   Genes: SELR_00470
   KEGG R00132, R10092